Terpenoid backbone biosynthesis in Escherichia coli KTE6
Subsystem of AGORA2 Escherichia coli KTE6, a genome-scale metabolic model of Escherichia coli KTE6, version 2.01. It holds 20 reactions and 17 genes.

1. 1-deoxy-D-xylulose 5-phosphate synthase (DXPS), EC 4.1.3.37
   Glyceraldehyde 3-phosphate + proton + Pyruvate → Carbon dioxide + 1-deoxy-D-xylulose 5-phosphate  (cytosol)
   Genes: 1169327.3.2662.peg

2. 1-deoxy-D-xylulose reductoisomerase, reversible (DXPRIr), EC 1.1.1.267
   1-deoxy-D-xylulose 5-phosphate + proton + Nicotinamide adenine dinucleotide phosphate - reduced ⇌ 2-C-methyl-D-erythritol 4-phosphate + Nicotinamide adenine dinucleotide phosphate  (cytosol)
   Genes: WCG_RS12980 or WP_000811939.1

3. 2-C-methyl-D-erythritol 4-phosphate cytidylyltransferase (MEPCT), EC 2.7.7.60
   2-C-methyl-D-erythritol 4-phosphate + CTP + proton → 4-(cytidine 5-diphospho)-2-C-methyl-D-erythritol + Diphosphate  (cytosol)
   Genes: WCG_RS23165 or WP_000246149.1

4. 4-(cytidine 5-diphospho)-2-C-methyl-D-erythritol kinase (CDPMEK), EC 2.7.1.148
   4-(cytidine 5-diphospho)-2-C-methyl-D-erythritol + ATP → 2-phospho-4-(cytidine 5-diphospho)-2-C-methyl-D-erythritol + ADP + proton  (cytosol)
   Genes: WCG_RS06960

5. 2-C-methyl-D-erythritol 2,4-cyclodiphosphate synthase (MECDPS), EC 4.6.1.12
   2-phospho-4-(cytidine 5-diphospho)-2-C-methyl-D-erythritol → 2-C-methyl-D-erythritol 2,4-cyclodiphosphate + CMP  (cytosol)
   Genes: WP_001219237.1 or WCG_RS23170

6. 2C-methyl-D-erythritol 2,4 cyclodiphosphate dehydratase (MECDPDH2), EC 1.17.7.1
   2-C-methyl-D-erythritol 2,4-cyclodiphosphate + Nicotinamide adenine dinucleotide - reduced → 1-hydroxy-2-methyl-2-(E)-butenyl 4-diphosphate + Water + Nicotinamide adenine dinucleotide  (cytosol)
   Genes: WCG_RS00560

7. 1-hydroxy-2-methyl-2-(E)-butenyl 4-diphosphate reductase (dmpp) (DMPPS), EC 1.17.1.2
   1-hydroxy-2-methyl-2-(E)-butenyl 4-diphosphate + proton + Nicotinamide adenine dinucleotide - reduced → Dimethylallyl diphosphate + Water + Nicotinamide adenine dinucleotide  (cytosol)
   Genes: WP_001166395.1 or WCG_RS13750

8. Dimethylallyl-diphosphate:aspulvinone-E dimethylallyltransferase (DMADPMAT)
   Aspulvinone E + 2 Dimethylallyl diphosphate ⇌ Aspulvinone H + 2 Diphosphate  (cytosol)
   Genes: WCG_RS15810

9. 4-hydroxy-3-methylbut-2-enyl diphosphate reductase (NADP), reversible (DMPPS2r), EC 1.17.1.2
   1-hydroxy-2-methyl-2-(E)-butenyl 4-diphosphate + proton + Nicotinamide adenine dinucleotide phosphate - reduced ⇌ Dimethylallyl diphosphate + Water + Nicotinamide adenine dinucleotide phosphate  (cytosol)
   Genes: WCG_RS13750 or WP_001166395.1

10. dimethylallyl-diphosphate:leachianone-G 2-dimethylallyltransferase (LCNGDMAT)
   Dimethylallyl diphosphate + Leachianone G ⇌ Diphosphate + Sophoraflavanone G  (cytosol)
   Genes: WCG_RS15015

11. dimethylallyl-diphosphate:naringenin 8-dimethylallyltransferase (NGNDMAT)
   Dimethylallyl diphosphate + Naringenin ⇌ Flavaprenin + Diphosphate  (cytosol)
   Genes: WP_001305044.1 or WCG_RS16400

12. 1-hydroxy-2-methyl-2-(E)-butenyl 4-diphosphate reductase (ipdp) (IPDPS), EC 1.17.1.2
   1-hydroxy-2-methyl-2-(E)-butenyl 4-diphosphate + proton + Nicotinamide adenine dinucleotide - reduced → Water + Isopentenyl diphosphate + Nicotinamide adenine dinucleotide  (cytosol)
   Genes: WCG_RS13750 or WP_001166395.1

13. geranylgeranyltranstransferase (GGTT), EC 2.5.1.81
   2-trans,6-trans,10-trans-geranylgeranyl diphosphate(3-) + Isopentenyl diphosphate → all-trans-Pentaprenyl diphosphate + Diphosphate  (cytosol)
   Genes: WCG_RS20430

14. trans-pentaprenyltranstransferase (PPTT), EC 2.5.1.90
   Isopentenyl diphosphate + all-trans-Pentaprenyl diphosphate → all-trans-Hexaprenyl diphosphate + Diphosphate  (cytosol)
   Genes: WCG_RS20430

15. trans-hexaprenyltranstransferase (HEXTT), EC 2.5.1.30
   all-trans-Hexaprenyl diphosphate + Isopentenyl diphosphate → all-trans-Heptaprenyl diphosphate + Diphosphate  (cytosol)
   Genes: WCG_RS20430

16. all-trans-Heptaprenyltransferase (HETT), EC 2.5.1.90
   all-trans-Heptaprenyl diphosphate + Isopentenyl diphosphate → all-trans-Octaprenyl diphosphate + Diphosphate  (cytosol)
   Genes: WCG_RS20430

17. prenyl transferase (PREN), EC 2.5.1.30
   Farnesyl diphosphate + 4 Isopentenyl diphosphate → all-trans-Heptaprenyl diphosphate + 4 Diphosphate  (cytosol)

18. isopentenyl-diphosphateNAD(P)+ oxidoreductase (IPDPS2), EC 1.17.1.2
   1-hydroxy-2-methyl-2-(E)-butenyl 4-diphosphate + proton + Nicotinamide adenine dinucleotide phosphate - reduced → Water + Isopentenyl diphosphate + Nicotinamide adenine dinucleotide phosphate  (cytosol)
   Genes: WCG_RS13750 or WP_001166395.1

19. S-prenyl-L-cysteine:oxygen oxidoreductase (PCYSOR)
   Water + O2 + Prenyl-L-cysteine → L-cysteine + Hydrogen peroxide + Prenal  (cytosol)
   Genes: WP_001305659.1

20. solanesyl-diphosphate:4-hydroxybenzoate nonaprenyltransferase (SDPNPT)
   4-hydroxybenzoate + all-trans-Nonaprenyl diphosphate; solanesyl diphosphate ⇌ Nonaprenyl-4-hydroxybenzoate + Diphosphate  (cytosol)
   Genes: WCG_RS15810